L-isoleucine biosynthesis V in an organism or community that the file does not name
Subsystem of MJR8396C (wtscott31/megasphaera-mjr8396c-gem), a genome-scale metabolic model of an organism or community that the file does not name. It holds 6 reactions.

- ATP + CoA + Acetate => PPi + H+ + AMP + Acetyl-CoA in the cytosol. Acetate:CoA ligase (AMP-forming) (EC 6.2.1.1), no gene assigned. KEGG R00235; MetaNetX MNXR95413.
- ATP + Acetate => PPi + Acetyl adenylate in the cytosol. ATP:acetate adenylyltransferase (EC 6.2.1.1), no gene assigned. KEGG R00316; MetaNetX MNXR105307.
- CoA + Acetyl adenylate => H+ + AMP + Acetyl-CoA in the cytosol. acetyl adenylate:CoA acetyltransferase (EC 6.2.1.1), no gene assigned. KEGG R00236; MetaNetX MNXR105304.
- 2-Oxoglutarate + L-Leucine <=> L-Glutamate + 4MOP in the cytosol. L-Leucine:2-oxoglutarate aminotransferase (EC 2.6.1.6, 2.6.1.42), no gene assigned. KEGG R01090; MetaNetX MNXR96229.
- 2-Oxoglutarate + L-Valine <=> L-Glutamate + 3-Methyl-2-oxobutanoate in the cytosol. L-Valine:2-oxoglutarate aminotransferase (EC 2.6.1.6, 2.6.1.42), no gene assigned. KEGG R01214; MetaNetX MNXR96230.
- 2-Oxoglutarate + L-Isoleucine <=> L-Glutamate + 3MOP in the cytosol. L-Isoleucine:2-oxoglutarate aminotransferase (EC 2.6.1.6, 2.6.1.42), no gene assigned. KEGG R02199; MetaNetX MNXR96228.